One subsystem of EMBL GEMs Enterococcus casseliflavus EC20, a genome-scale metabolic model of Enterococcus casseliflavus EC20: 4 reactions and 3 genes.
The model file names no subsystems; reactions are grouped by the subsystem or pathway that their identifiers have in BiGG, VMH, KEGG or MetaCyc, so a group may be only a fragment of its pathway.

1. Nicotinamide ribonucleotide phosphohydrolase, EC 3.1.3.5
   H2O + NMN => Phosphate + N Ribosylnicotinamide C11H15N2O5  (cytosol)
   Genes: WP_015509028.1

2. Purine nucleoside phosphorylase, EC 2.4.2.1
   Phosphate + N Ribosylnicotinamide C11H15N2O5 <=> H+ + Nicotinamide + Alpha-D-Ribose 1-phosphate  (cytosol)
   Genes: deoD or WP_015508807.1

3. Nucleotide phosphatase, EC 2.4.2.1
   H+ + Nicotinate + Alpha-D-Ribose 1-phosphate => Phosphate + Nicotinate D-ribonucleoside  (cytosol)

4. Nicotinate D-ribonucleotide synthase (ATP), EC 2.7.1.173
   ATP + Nicotinate D-ribonucleoside => ADP + H+ + Nicotinate D-ribonucleotide  (cytosol)
   Genes: WP_015509028.1

Subsystem: NAD Metabolism